A KEGG organism pathway
Organism: Hyaena hyaena (striped hyena) (Eukaryotes > Animals > Mammals > Carnivora)
The steps and any description are KEGG's general ones. This genome's genes are matched to them by orthology.

## Reactions
6-Hydroxyhexanoic acid => Adipate semialdehyde. 6-Hydroxyhexanoic acid + NADP+ <=> Adipate semialdehyde + NADPH + H+ (R05231, EC 1.1.1.2). Catalysed by alcohol dehydrogenase (NADP+): AKR1A1 (120247095).
1-Hydroxymethylnaphthalene => 1-Naphthaldehyde. 1-Hydroxymethylnaphthalene + NAD+ <=> 1-Naphthaldehyde + NADH + H+ (R06917, EC 1.1.1.1). Catalysed by S-(hydroxymethyl)glutathione dehydrogenase / alcohol dehydrogenase: 120231866, ADH5 (120246611).
(2-Naphthyl)methanol => 2-Naphthaldehyde. (2-Naphthyl)methanol + NAD+ <=> 2-Naphthaldehyde + NADH + H+ (R06927, EC 1.1.1.1). Catalysed by S-(hydroxymethyl)glutathione dehydrogenase / alcohol dehydrogenase: 120231866, ADH5.

Name of this pathway: Degradation of aromatic compounds - Hyaena hyaena (striped hyena)
KEGG pathway hhv01220
Class: Pathway map

Microorganisms are known to be capable of degrading diverse chemical substances including man-made chemicals in the environment that are mostly aromatic compounds. This diagram illustrates combination patterns of reaction modules for biodegradation of aromatic compounds, consisting of three main types of ring dihydroxylation modules, followed by meta- or ortho-cleavage modules, together with an optional preprocessing module for converting methyl group to carboxyl group on the aromatic ring.
